# Fatty acid metabolism - Streptococcus cristatus
KEGG pathway soi01212
Organism: Streptococcus cristatus (Prokaryotes > Bacteria > Bacilli > Streptococcus)
Genes are placed on KEGG's reference pathway by orthology. The organism may not use every step.
Class: Pathway map

## Fatty acid biosynthesis, elongation (module M00083, complete in this genome)
Step 1: Acetyl-[acyl-carrier protein] + Malonyl-[acyl-carrier protein] => Acetoacetyl-[acp]. Acetyl-[acyl-carrier protein] + Malonyl-[acyl-carrier protein] <=> Acetoacetyl-[acp] + CO2 + Acyl-carrier protein (R04355, EC 2.3.1.179). Catalysed by 3-oxoacyl-[acyl-carrier-protein] synthase II: I872_08905.
Step 2: Acetoacetyl-[acp] => (3R)-3-Hydroxybutanoyl-[acyl-carrier protein]. (3R)-3-Hydroxybutanoyl-[acyl-carrier protein] + NADP+ <=> Acetoacetyl-[acp] + NADPH + H+ (R04533, EC 1.1.1.100). Catalysed by 3-oxoacyl-[acyl-carrier protein] reductase: fabG (I872_08105), fabG (I872_08910).
Step 3: (3R)-3-Hydroxybutanoyl-[acyl-carrier protein] => But-2-enoyl-[acyl-carrier protein]. (3R)-3-Hydroxybutanoyl-[acyl-carrier protein] <=> But-2-enoyl-[acyl-carrier protein] + H2O (R04428, EC 4.2.1.59). Catalysed by 3-hydroxyacyl-[acyl-carrier-protein] dehydratase: fabZ (I872_08895).
Step 4: But-2-enoyl-[acyl-carrier protein] => Butyryl-[acp]. Butyryl-[acp] + NAD+ <=> But-2-enoyl-[acyl-carrier protein] + NADH + H+ (R04429, EC 1.3.1.9). Catalysed by enoyl-[acyl-carrier protein] reductase II: I872_07580, I872_08920.
Step 5: Butyryl-[acp] + Malonyl-[acyl-carrier protein] => 3-Oxohexanoyl-[acp]. Butyryl-[acp] + Malonyl-[acyl-carrier protein] <=> 3-Oxohexanoyl-[acp] + CO2 + Acyl-carrier protein (R04952, EC 2.3.1.179). Catalysed by 3-oxoacyl-[acyl-carrier-protein] synthase II: I872_08905.
Step 6: 3-Oxohexanoyl-[acp] => (3R)-3-Hydroxyhexanoyl-[acyl-carrier protein]. (3R)-3-Hydroxyhexanoyl-[acyl-carrier protein] + NADP+ <=> 3-Oxohexanoyl-[acp] + NADPH + H+ (R04953, EC 1.1.1.100). Catalysed by 3-oxoacyl-[acyl-carrier protein] reductase: fabG.
Step 7: (3R)-3-Hydroxyhexanoyl-[acyl-carrier protein] => trans-Hex-2-enoyl-[acp]. (3R)-3-Hydroxyhexanoyl-[acyl-carrier protein] <=> trans-Hex-2-enoyl-[acp] + H2O (R04954, EC 4.2.1.59). Catalysed by 3-hydroxyacyl-[acyl-carrier-protein] dehydratase: fabZ.
Step 8: trans-Hex-2-enoyl-[acp] => Hexanoyl-[acp]. Hexanoyl-[acp] + NAD+ <=> trans-Hex-2-enoyl-[acp] + NADH + H+ (R04955, EC 1.3.1.9). Catalysed by enoyl-[acyl-carrier protein] reductase II: I872_07580, I872_08920.
Step 9: Hexanoyl-[acp] + Malonyl-[acyl-carrier protein] => 3-Oxooctanoyl-[acp]. Hexanoyl-[acp] + Malonyl-[acyl-carrier protein] <=> 3-Oxooctanoyl-[acp] + CO2 + Acyl-carrier protein (R04957, EC 2.3.1.179). Catalysed by 3-oxoacyl-[acyl-carrier-protein] synthase II: I872_08905.
Step 10: 3-Oxooctanoyl-[acp] => (3R)-3-Hydroxyoctanoyl-[acyl-carrier protein]. (3R)-3-Hydroxyoctanoyl-[acyl-carrier protein] + NADP+ <=> 3-Oxooctanoyl-[acp] + NADPH + H+ (R04536, EC 1.1.1.100). Catalysed by 3-oxoacyl-[acyl-carrier protein] reductase: fabG.
Step 11: (3R)-3-Hydroxyoctanoyl-[acyl-carrier protein] => trans-Oct-2-enoyl-[acp]. (3R)-3-Hydroxyoctanoyl-[acyl-carrier protein] <=> trans-Oct-2-enoyl-[acp] + H2O (R04537, EC 4.2.1.59). Catalysed by 3-hydroxyacyl-[acyl-carrier-protein] dehydratase: fabZ.
Step 12: trans-Oct-2-enoyl-[acp] => Octanoyl-[acp]. Octanoyl-[acp] + NAD+ <=> trans-Oct-2-enoyl-[acp] + NADH + H+ (R04958, EC 1.3.1.9). Catalysed by enoyl-[acyl-carrier protein] reductase II: I872_07580, I872_08920.
Step 13: Octanoyl-[acp] + Malonyl-[acyl-carrier protein] => 3-Oxodecanoyl-[acp]. Octanoyl-[acp] + Malonyl-[acyl-carrier protein] <=> 3-Oxodecanoyl-[acp] + CO2 + Acyl-carrier protein (R04960, EC 2.3.1.179). Catalysed by 3-oxoacyl-[acyl-carrier-protein] synthase II: I872_08905.
Step 14: 3-Oxodecanoyl-[acp] => (3R)-3-Hydroxydecanoyl-[acyl-carrier protein]. (3R)-3-Hydroxydecanoyl-[acyl-carrier protein] + NADP+ <=> 3-Oxodecanoyl-[acp] + NADPH (R04534, EC 1.1.1.100). Catalysed by 3-oxoacyl-[acyl-carrier protein] reductase: fabG.
Step 15: (3R)-3-Hydroxydecanoyl-[acyl-carrier protein] => trans-Dec-2-enoyl-[acp]. (3R)-3-Hydroxydecanoyl-[acyl-carrier protein] <=> trans-Dec-2-enoyl-[acp] + H2O (R04535, EC 4.2.1.59). Catalysed by 3-hydroxyacyl-[acyl-carrier-protein] dehydratase: fabZ.
Step 16: trans-Dec-2-enoyl-[acp] => Decanoyl-[acp]. Decanoyl-[acp] + NAD+ <=> trans-Dec-2-enoyl-[acp] + NADH + H+ (R04961, EC 1.3.1.9). Catalysed by enoyl-[acyl-carrier protein] reductase II: I872_07580, I872_08920.
Step 17: Decanoyl-[acp] + Malonyl-[acyl-carrier protein] => 3-Oxododecanoyl-[acp]. Decanoyl-[acp] + Malonyl-[acyl-carrier protein] <=> 3-Oxododecanoyl-[acp] + CO2 + Acyl-carrier protein (R04963, EC 2.3.1.179). Catalysed by 3-oxoacyl-[acyl-carrier-protein] synthase II: I872_08905.
Step 18: 3-Oxododecanoyl-[acp] => (3R)-3-Hydroxydodecanoyl-[acyl-carrier protein]. (3R)-3-Hydroxydodecanoyl-[acyl-carrier protein] + NADP+ <=> 3-Oxododecanoyl-[acp] + NADPH + H+ (R04964, EC 1.1.1.100). Catalysed by 3-oxoacyl-[acyl-carrier protein] reductase: fabG.
Step 19: (3R)-3-Hydroxydodecanoyl-[acyl-carrier protein] => trans-Dodec-2-enoyl-[acp]. (3R)-3-Hydroxydodecanoyl-[acyl-carrier protein] <=> trans-Dodec-2-enoyl-[acp] + H2O (R04965, EC 4.2.1.59). Catalysed by 3-hydroxyacyl-[acyl-carrier-protein] dehydratase: fabZ.
Step 20: trans-Dodec-2-enoyl-[acp] => Dodecanoyl-[acyl-carrier protein]. Dodecanoyl-[acyl-carrier protein] + NAD+ <=> trans-Dodec-2-enoyl-[acp] + NADH + H+ (R04724, EC 1.3.1.9). Catalysed by enoyl-[acyl-carrier protein] reductase II: I872_07580, I872_08920.
Step 21: Dodecanoyl-[acyl-carrier protein] + Malonyl-[acyl-carrier protein] => 3-Oxotetradecanoyl-[acp]. Dodecanoyl-[acyl-carrier protein] + Malonyl-[acyl-carrier protein] <=> 3-Oxotetradecanoyl-[acp] + CO2 + Acyl-carrier protein (R04726, EC 2.3.1.179). Catalysed by 3-oxoacyl-[acyl-carrier-protein] synthase II: I872_08905.
Step 22: 3-Oxotetradecanoyl-[acp] => (3R)-3-Hydroxytetradecanoyl-[acyl-carrier protein]. (3R)-3-Hydroxytetradecanoyl-[acyl-carrier protein] + NADP+ <=> 3-Oxotetradecanoyl-[acp] + NADPH + H+ (R04566, EC 1.1.1.100). Catalysed by 3-oxoacyl-[acyl-carrier protein] reductase: fabG.
Step 23: (3R)-3-Hydroxytetradecanoyl-[acyl-carrier protein] => trans-Tetradec-2-enoyl-[acp]. (3R)-3-Hydroxytetradecanoyl-[acyl-carrier protein] <=> trans-Tetradec-2-enoyl-[acp] + H2O (R04568, EC 4.2.1.59). Catalysed by 3-hydroxyacyl-[acyl-carrier-protein] dehydratase: fabZ.
Step 24: trans-Tetradec-2-enoyl-[acp] => Tetradecanoyl-[acp]. Tetradecanoyl-[acp] + NAD+ <=> trans-Tetradec-2-enoyl-[acp] + NADH + H+ (R04966, EC 1.3.1.9). Catalysed by enoyl-[acyl-carrier protein] reductase II: I872_07580, I872_08920.
Step 25: Tetradecanoyl-[acp] + Malonyl-[acyl-carrier protein] => 3-Oxohexadecanoyl-[acp]. Tetradecanoyl-[acp] + Malonyl-[acyl-carrier protein] <=> 3-Oxohexadecanoyl-[acp] + CO2 + Acyl-carrier protein (R04968, EC 2.3.1.179). Catalysed by 3-oxoacyl-[acyl-carrier-protein] synthase II: I872_08905.
Step 26: 3-Oxohexadecanoyl-[acp] => (3R)-3-Hydroxypalmitoyl-[acyl-carrier protein]. (3R)-3-Hydroxypalmitoyl-[acyl-carrier protein] + NADP+ <=> 3-Oxohexadecanoyl-[acp] + NADPH + H+ (R04543, EC 1.1.1.100). Catalysed by 3-oxoacyl-[acyl-carrier protein] reductase: fabG.
Step 27: (3R)-3-Hydroxypalmitoyl-[acyl-carrier protein] => trans-Hexadec-2-enoyl-[acp]. (3R)-3-Hydroxypalmitoyl-[acyl-carrier protein] <=> trans-Hexadec-2-enoyl-[acp] + H2O (R04544, EC 4.2.1.59). Catalysed by 3-hydroxyacyl-[acyl-carrier-protein] dehydratase: fabZ.
Step 28: trans-Hexadec-2-enoyl-[acp] => Hexadecanoyl-[acp]. Hexadecanoyl-[acp] + NAD+ <=> trans-Hexadec-2-enoyl-[acp] + NADH + H+ (R04969, EC 1.3.1.9). Catalysed by enoyl-[acyl-carrier protein] reductase II: I872_07580, I872_08920.

## Fatty acid biosynthesis, initiation (module M00082, complete in this genome)
Step 1: Acetyl-CoA => Malonyl-CoA. ATP + Acetyl-CoA + HCO3- <=> ADP + Orthophosphate + Malonyl-CoA (R00742, EC 6.4.1.2). Catalysed by acetyl-CoA carboxylase, biotin carboxylase subunit: I872_08890; acetyl-CoA carboxylase carboxyl transferase subunit alpha: I872_08880; acetyl-CoA carboxylase carboxyl transferase subunit beta: I872_08885; acetyl-CoA carboxylase biotin carboxyl carrier protein: I872_08900.
Step 2: Malonyl-CoA => Malonyl-[acyl-carrier protein]. Malonyl-CoA + Acyl-carrier protein <=> CoA + Malonyl-[acyl-carrier protein] (R01626, EC 2.3.1.39). Catalysed by [acyl-carrier-protein] S-malonyltransferase: I872_08915.
Step 3: From the substrate of step 1: Acetyl-CoA => Acetyl-[acyl-carrier protein]. Reaction R01624. No gene is listed for this step.
Step 4: Acetyl-[acyl-carrier protein] + Malonyl-[acyl-carrier protein] => Acetoacetyl-[acp]. Reaction R04355 (I872_08905), as in step 1 of module M00083.
Alternative to steps 3-4: Acetyl-CoA + Malonyl-[acyl-carrier protein] => Acetoacetyl-[acp]. Acetyl-CoA + Malonyl-[acyl-carrier protein] <=> Acetoacetyl-[acp] + CoA + CO2 (R10707, EC 2.3.1.180). Catalysed by 3-oxoacyl-[acyl-carrier-protein] synthase III: I872_08930.

## Further reactions
3-Oxohexanoyl-CoA <=> Butanoyl-CoA + Acetyl-CoA. Acetyl-CoA + Butanoyl-CoA <=> CoA + 3-Oxohexanoyl-CoA (R01177, EC 2.3.1.9). Catalysed by acetyl-CoA C-acetyltransferase: I872_04625.
Acetoacetyl-CoA <=> Acetyl-CoA. 2 Acetyl-CoA <=> CoA + Acetoacetyl-CoA (R00238, EC 2.3.1.9). Catalysed by acetyl-CoA C-acetyltransferase: I872_04625.
Hexadecanoyl-[acp] => 3-Oxostearoyl-[acp]. Hexadecanoyl-[acp] + Malonyl-[acyl-carrier protein] <=> 3-Oxostearoyl-[acp] + Acyl-carrier protein + CO2 (R07762, EC 2.3.1.179). Catalysed by 3-oxoacyl-[acyl-carrier-protein] synthase II: I872_08905.
3-Oxostearoyl-[acp] => (3R)-3-Hydroxyoctadecanoyl-[acyl-carrier protein]. 3-Oxostearoyl-[acp] + NADPH + H+ <=> (3R)-3-Hydroxyoctadecanoyl-[acyl-carrier protein] + NADP+ (R07763, EC 1.1.1.100). Catalysed by 3-oxoacyl-[acyl-carrier protein] reductase: fabG.
(3R)-3-Hydroxyoctadecanoyl-[acyl-carrier protein] => (2E)-Octadecenoyl-[acp]. (3R)-3-Hydroxyoctadecanoyl-[acyl-carrier protein] <=> (2E)-Octadecenoyl-[acp] + H2O (R07764, EC 2.3.1.-, 4.2.1.-). Catalysed by 3-hydroxyacyl-[acyl-carrier-protein] dehydratase: fabZ.
(2E)-Octadecenoyl-[acp] => Octadecanoyl-[acyl-carrier protein]. (2E)-Octadecenoyl-[acp] + NADH + H+ <=> Octadecanoyl-[acyl-carrier protein] + NAD+ (R07765, EC 1.3.1.9). Catalysed by enoyl-[acyl-carrier protein] reductase II: I872_07580, I872_08920.

## Modules complete in this genome
Fatty acid biosynthesis, initiation (M00082)
Fatty acid biosynthesis, elongation (M00083)
